One subsystem of AGORA2 Klebsiella pneumoniae 540 1460, a genome-scale metabolic model of Klebsiella pneumoniae 540 1460, version 2.01: 15 reactions and 24 genes.
Reactions are grouped by the subsystem they have in other AGORA2 strains.

- 5-amino-1-(5-phospho-D-ribosyl)imidazole + H2O => 4-Amino-5-hydroxymethyl-2-methylpyrimidine + glycolaldehyde + 0.5 O2 + phosphate in the cytoplasm. 4-amino-5-hydroxymethyl-2-methylpyrimidine synthetase, encoded by J053_RS17185. MetaNetX MNXR80464.
- 4-Amino-5-hydroxymethyl-2-methylpyrimidine + ATP => 4-Amino-2-methyl-5-phosphomethylpyrimidine + ADP + H+ in the cytoplasm. hydroxymethylpyrimidine kinase (ATP) (EC 2.7.1.49), encoded by J053_RS10395. MetaNetX MNXR2985.
- 4-Amino-2-methyl-5-phosphomethylpyrimidine + ATP => 2-Methyl-4-amino-5-hydroxymethylpyrimidine diphosphate + ADP in the cytoplasm. phosphomethylpyrimidine kinase (EC 2.7.4.7), encoded by 1304923.3.3351_18.peg. MetaNetX MNXR69768.
- 2-Methyl-4-amino-5-hydroxymethylpyrimidine diphosphate + 4-Methyl-5-(2-phosphoethyl)-thiazole + H+ => Diphosphate + Thiamin monophosphate in the cytoplasm. thiamine-phosphate diphosphorylase (EC 2.5.1.3), encoded by J053_RS17190. MetaNetX MNXR55960.
- H2O + Thiamin monophosphate => phosphate + Thiamin in the cytoplasm. Thiamin Phosphatase (EC 3.1.3.1, 3.1.3.100, 3.1.3.2), encoded by WP_002911505.1. KEGG R02135; MetaNetX MNXR104823.
- ATP + Thiamin => ADP + H+ + Thiamin monophosphate in the cytoplasm. thiamine kinase (EC 2.7.1.89), encoded by J053_RS04610 or WP_004150819.1 or WP_020805385.1.
- ATP + Thiamin monophosphate => ADP + Thiamine diphosphate in the cytoplasm. thiamine-phosphate kinase (EC 2.7.4.16), encoded by J053_RS02730 or WP_002891357.1.
- 2-Methyl-4-amino-5-hydroxymethylpyrimidine diphosphate + 4-Methyl-5-[2-(phosphonooxy)ethyl]-1,3-thiazole-2-carboxylate + 2 H+ <=> CO2 + Diphosphate + Thiamin monophosphate in the cytoplasm. Thiamine-phosphate diphosphorylase, encoded by 1304923.3.1993_5.peg.
- H2O + Thiamin => 4-Amino-5-hydroxymethyl-2-methylpyrimidine + 4-Methyl-5-(2-hydroxyethyl)-thiazole + H+ in the cytoplasm. thiaminase (EC 3.5.99.2), encoded by J053_RS06630 or WP_002894749.1 or WP_004151545.1. MetaNetX MNXR5106.
- 4-Methyl-5-(2-hydroxyethyl)-thiazole + ATP => 4-Methyl-5-(2-phosphoethyl)-thiazole + ADP + H+ in the cytoplasm. hydroxyethylthiazole kinase (EC 2.7.1.50), encoded by WP_004151131.1 or J053_RS10390. MetaNetX MNXR2946.
- 5-amino-1-(5-phospho-D-ribosyl)imidazole + H2O + NAD+ => 4-Amino-2-methyl-5-phosphomethylpyrimidine + 2 Formate + 3 H+ + NADH in the cytoplasm. 4-amino-2-methyl-5-phosphomethylpyrimidine synthetase, no gene assigned. MetaNetX MNXR68362.
- 5-amino-1-(5-phospho-D-ribosyl)imidazole + S-Adenosyl-L-methionine => 4-Amino-2-methyl-5-phosphomethylpyrimidine + carbon monoxide + 5-Deoxyadenosine + Formate + 2 H+ + L-methionine in the cytoplasm. 4-amino-2-methyl-5-phosphomethylpyrimidine synthetase, encoded by 1304923.3.1994_16.peg.
- Adenylyl-[ThiS protein] + S-sulfanylcysteine-[IscS protein] + NADPH <=> AMP + HS-[IscS protein] + NADP+ + Thiocarboxy-[ThiS protein] in the cytoplasm. tRNA uracil 4-sulfurtransferase, encoded by 1304923.3.4875_15.peg.
- 1-deoxy-D-xylulose 5-phosphate + Iminoglycine + Thiocarboxy-[ThiS protein] <=> 2-[(2R,5Z)-2-Carboxy-4-methylthiazol-5(2H)-ylidene]ethyl phosphate + 2 H2O + H+ + [ThiS protein] in the cytoplasm. Thiazole synthase, encoded by 1304923.3.1990.peg.
- ATP + L-cysteine + 1-deoxy-D-xylulose 5-phosphate + L-tyrosine => 4-Hydroxy-benzyl alcohol + 4-Methyl-5-(2-phosphoethyl)-thiazole + L-alanine + AMP + CO2 + H2O + H+ + Diphosphate in the cytoplasm. thiazole phosphate synthesis, encoded by unknown gene and J053_RS17200 and WP_002908867.1 and unknown gene and J053_RS17195 and (WP_002884183.1 or J053_RS0127695). MetaNetX MNXR69971.

Subsystem: Thiamine metabolism